Glycine, serine and threonine metabolism in an organism or community that the file does not name
Subsystem of SRR9275304.asm1 (Gibbons-Lab/2021_microbiome_course_data), a genome-scale metabolic model of an organism or community that the file does not name. It holds 8 reactions and 8 genes.
The model file names no subsystems; reactions are grouped by the subsystem or pathway that their identifiers have in BiGG, VMH, KEGG or MetaCyc, so a group may be only a fragment of its pathway.

reaction | equation | compartment | EC | gene rule | PMID
CHOLD3 | Choline + NADP+ -> Betaine aldehyde + H+ + NADPH | cytosol | - | k141_53_150 or k141_53_59 | -
BETALDHx: Betaine-aldehyde dehydrogenase | Betaine aldehyde + H2O + NAD+ -> Glycine betaine + 2 H+ + NADH | cytosol | 1.2.1.8 | - | -
DABAAT | L-2,4-Diaminobutanoate + 2-Oxoglutarate + H+ -> L-Aspartate 4-semialdehyde + L-Glutamate | cytosol | 2.6.1.76 | k141_1_14 | -
GCCa: Glycine-cleavage complex | Glycine + H+ + Lipoylprotein S2X -> S Aminomethyldihydrolipoylprotein CH6NS2X + CO2 | cytosol | 1.4.4.2 | k141_66_17 or (k141_53_105 and k141_66_17) | -
OBDHc: 2-Oxobutanoate dehydrogenase, cytosolic | 2-Oxobutanoate + CoA + NAD+ -> CO2 + NADH + Propanoyl-CoA | cytosol | - | k141_38_83 or k141_53_105 | -
SERDA | L-Serine -> 2-aminoprop-2-enoate + H2O + H+ | cytosol | - | k141_38_139 | -
APDH | 2-aminoprop-2-enoate + H2O + H+ -> Ammonium + Pyruvate | cytosol | - | - | -
SER_AL: L-serine ammonia-lyase | L-Serine -> H+ + Ammonia + Pyruvate | cytosol | 4.3.1.15, 4.3.1.17, 4.3.1.19 | k141_4_2 | -

Genes: k141_53_150, k141_53_59, k141_1_14, k141_66_17, k141_53_105, k141_38_83, k141_38_139, k141_4_2